One subsystem of YT_bin_22_pep (JianfengLiu1/Biohydrogen_GEMs_iMeta), a genome-scale metabolic model of an organism or community that the file does not name: 7 reactions and 1 gene.
The model file names no subsystems; reactions are grouped by the subsystem or pathway that their identifiers have in BiGG, VMH, KEGG or MetaCyc, so a group may be only a fragment of its pathway.

- H2O + NADH -> (R)-NADHX in the cytosol. NADH hydratase, spontaneous (no gene).
- Adenosine 5'-(3-{5-[(2S)-5-carbamoyl-2-hydroxy-3,4-dihydropyridin-1-yl]-5-deoxy-?-D-ribofuranosyl} dihydrogen diphosphate) <-> (R)-NADHX in the cytosol. NADHX epimerase, encoded by YT_bin_22_GM003737.
- H2O + NADH -> Adenosine 5'-(3-{5-[(2S)-5-carbamoyl-2-hydroxy-3,4-dihydropyridin-1-yl]-5-deoxy-?-D-ribofuranosyl} dihydrogen diphosphate) in the cytosol. NADH hydratase, spontaneous (no gene).
- ADP + Adenosine 5'-(3-{5-[(2S)-5-carbamoyl-2-hydroxy-3,4-dihydropyridin-1-yl]-5-deoxy-?-D-ribofuranosyl} dihydrogen diphosphate) -> AMP + H+ + NADH + Phosphate in the cytosol. NADHX dehydratase, encoded by YT_bin_22_GM003737.
- H2O + NADPH -> (R)-NADPHX in the cytosol. NADPH hydratase, spontaneous (no gene).
- (R)-NADPHX <-> (S)-NADPHX in the cytosol. NADPHX epimerase, encoded by YT_bin_22_GM003737.
- ADP + (S)-NADPHX -> AMP + H+ + NADPH + Phosphate in the cytosol. NADPHX dehydratase, encoded by YT_bin_22_GM003737.

Subsystem: Metabolite Repair